Naphthalene degradation in Acinetobacter baumannii ABNIH11
Subsystem of AGORA2 Acinetobacter baumannii ABNIH11, a genome-scale metabolic model of Acinetobacter baumannii ABNIH11, version 2.01. It holds 4 reactions and 2 genes.

- 4-Hydroxymethylsalicylate + 2 H+ + NADH + O2 → 4-Hydroxymethylcatechol + CO2 + H2O + NAD+ in the cytosol. salicylate,NADH:oxygen oxidoreductase (EC 1.14.13.1), encoded by ABNIH11_RS24775.
- 2 H+ + m-Cresotic acid + NADH + O2 → 4-Methylcatechol + CO2 + H2O + NAD+ in the cytosol. salicylate,NADH:oxygen oxidoreductase (EC 1.14.13.1), encoded by ABNIH11_RS24775.
- Naphthyl-2-methyl-succinic acid + Succinyl-CoA ⇌ Naphthyl-2-methyl-succinyl-CoA + Succinate in the cytosol. Acetyl-CoA:acetoacetyl-CoA transferase, alpha subunit (EC 2.8.3.8) (EC 2.8.3.-), encoded by ABNIH11_RS28520 and unknown gene.
- 3-Methylsalicylate + 2 H+ + NADH + O2 → 3-Methylcatechol + CO2 + H2O + NAD+ in the cytosol. salicylate,NADH:oxygen oxidoreductase (EC 1.14.13.1), encoded by ABNIH11_RS24775.

Genes: ABNIH11_RS24775, ABNIH11_RS28520